1134454.3 (emmamglass/PATHGENN): alpha-Linolenic acid metabolism
Organism: Cutibacterium acnes HL096PA1
3 reactions and 1 gene.
The model file names no subsystems; reactions are grouped by the subsystem or pathway that their identifiers have in BiGG, VMH, KEGG or MetaCyc, so a group may be only a fragment of its pathway.
Identifiers like cdo:CDOO_09020 are KEGG genes, often of other species, which seem to stand in for this genome's matching genes.

1. rxn07686 (rxn07686_c), EC 1.3.3.6
   OPC4-CoA + FAD ⇌ trans-2-Enoyl-OPC4-CoA + FADH2  (cytosol)
   Genes: cdo:CDOO_09020

2. rxn07678 (rxn07678_c), EC 1.3.3.6
   OPC8-CoA + FAD ⇌ trans-2-Enoyl-OPC8-CoA + FADH2  (cytosol)
   Genes: cdo:CDOO_09020

3. rxn07682 (rxn07682_c), EC 1.3.3.6
   OPC6-CoA + FAD ⇌ trans-2-Enoyl-OPC6-CoA + FADH2  (cytosol)
   Genes: cdo:CDOO_09020